lipoate salvage II in an organism or community that the file does not name
Subsystem of bin_002 (David-Lee86/min-com-choc), a genome-scale metabolic model of an organism or community that the file does not name. It holds 4 reactions and 1 gene.

- H+ + (R)-lipoate + ATP => [(R)-lipoyl]adenylate + diphosphate in the cytosol. ATP:lipoate adenylyltransferase, no gene assigned.
- [(R)-lipoyl]adenylate + [glycine cleavage system lipoyl-carrier protein]-L-lysine => a [glycine-cleavage complex H protein] N6-[(R)-lipoyl]-L-lysine + AMP + 2 H+ in the cytosol. lipoate-protein ligase, no gene assigned.
- a [glycine-cleavage complex H protein] N6-[(R)-lipoyl]-L-lysine + a [lipoyl-carrier protein]-L-lysine => a [lipoyl-carrier protein]-N6-[(R)-lipoyl]-L-lysine + [glycine cleavage system lipoyl-carrier protein]-L-lysine in the cytosol. lipoyltransferase, encoded by bin_002_contig13_65564_66484_+.
- a [lipoyl-carrier protein]-N6-[(R)-lipoyl]-L-lysine + H2O => a [lipoyl-carrier protein]-L-lysine + (R)-lipoate in the cytosol. lipoamidase, no gene assigned.